Drug metabolism in Escherichia coli O103H25 str NIPH 11060424
Subsystem of AGORA2 Escherichia coli O103H25 str NIPH 11060424, a genome-scale metabolic model of Escherichia coli O103H25 str NIPH 11060424, version 2.01. It holds 183 reactions and 3 genes.

- 1-hydroxy S-ibuprofen-glucuronide + H2O => 1-hydroxy S-ibuprofen + D-glucuronate + H+ in the cytosol. 1-hydroxy S-ibuprofen beta-glucuronidase, encoded by 1101440.4.1623_56.peg.
- 1-OH-midazolam-glucuronide + H2O => 1-OH-midazolam + D-glucuronate in the cytosol. 1-OH-midazolam-glucuronide beta-glucuronidase, encoded by 1101440.4.1623_56.peg.
- 2-hydroxy-atorvastatin-acyl-glucuronide + H2O => 2-hydroxy-atorvastatin-acid / ortho-hydroxy-atorvastatin acid + D-glucuronate + H+ in the cytosol. 2-hydroxy-atorvastatin-acyl-glucuronide beta-glucuronidase, encoded by 1101440.4.1623_56.peg.
- 2-hydroxy-atorvastatin-lactone-glucuronide + H2O => 2-hydroxy-atorvastatin-lactone / ortho-hydroxy-atorvastatin lactone + D-glucuronate in the cytosol. 2-hydroxy-atorvastatin-lactone-glucuronide beta-glucuronidase, encoded by 1101440.4.1623_56.peg.
- 2-hydroxy S-ibuprofen-glucuronide + H2O => 2-hydroxy-S-ibuprofen + D-glucuronate + H+ in the cytosol. 2-hydroxy-S-ibuprofen beta-glucuronidase, encoded by 1101440.4.1623_56.peg.
- 2-Hydroxy Carbamazepine Glucuronide + H2O => 2-Hydroxycarbamazepine + D-glucuronate in the cytosol. 2-Hydroxy Carbamazepine Glucuronide beta-glucuronidase, encoded by 1101440.4.1623_56.peg.
- 2-Hydroxymetronidazole Glucuronide + H2O => 2-Hydroxymetronidazole + D-glucuronate in the cytosol. 2-Hydroxymetronidazole Glucuronide beta-glucuronidase, encoded by 1101440.4.1623_56.peg.
- 3-hydroxy S-ibuprofen-glucuronide + H2O => 3-hydroxy S-ibuprofen + D-glucuronate + H+ in the cytosol. 3-hydroxy S-ibuprofen beta-glucuronidase, encoded by 1101440.4.1623_56.peg.
- 3-Hydroxy Carbamazepine Glucuronide + H2O => 3-Hydroxycarbamazepine + D-glucuronate in the cytosol. 3-Hydroxy Carbamazepine Glucuronide beta-glucuronidase, encoded by 1101440.4.1623_56.peg.
- 3-Hydroxydesloratadine Glucuronide + H2O => 3-Hydroxydesloratadine + D-glucuronate in the cytosol. 3-Hydroxydesloratadine Glucuronide beta-glucuronidase, encoded by 1101440.4.1623_56.peg.
- 3-Hydroxy N-Desethylamiodarone Glucuronide (3-Hydroxy_MDEA_Glc) (M15) + H2O => 3-Hydroxy N-Desethylamiodarone (3-Hydroxy_MDEA) (M8) + D-glucuronate in the cytosol. 3-Hydroxy N-Desethylamiodarone Glucuronide (3-Hydroxy_MDEA_Glc) (M15) beta-glucuronidase, encoded by 1101440.4.1623_56.peg.
- 3-Hydroxymorphinan O-Glucuronide + H2O => 3-Hydroxymorphinan + D-glucuronate in the cytosol. 3-Hydroxymorphinan O-Glucuronide beta-glucuronidase, encoded by 1101440.4.1623_56.peg.
- 4-Dehydroxytempol 1-O-Glucuronide + H2O => 4-Dehydroxytempol + D-glucuronate + H+ in the cytosol. 4-Dehydroxytempol 1-O-Glucuronide beta-glucuronidase, encoded by 1101440.4.1623_56.peg.
- 4-OH-midazolam-glucuronide + H2O => 4-OH-midazolam + D-glucuronate in the cytosol. 4-OH-midazolam-glucuronide beta-glucuronidase, encoded by 1101440.4.1623_56.peg.
- 4-Hydroxydiclofenac Glucuronide + H2O => 4-Hydroxydiclofenac + D-glucuronate + H+ in the cytosol. 4-Hydroxydiclofenac Glucuronide beta-glucuronidase, encoded by 1101440.4.1623_56.peg.
- 4-Hydroxybenzyl Ketoprofen Glucuronide + H2O => 4-Hydroxybenzyl Ketoprofen + D-glucuronate + H+ in the cytosol. 4-Hydroxybenzyl Ketoprofen Glucuronide beta-glucuronidase, encoded by 1101440.4.1623_56.peg.
- 4-Hydroxy Levamisole Glucuronide + H2O => 4-Hydroxy Levamisole (M1) + D-glucuronate in the cytosol. 4-Hydroxy Levamisole Glucuronide beta-glucuronidase, encoded by 1101440.4.1623_56.peg.
- 4-Hydroxymethamphetamine Glucuronide + H2O => 4-Hydroxymethamphetamine + D-glucuronate + H+ in the cytosol. 4-Hydroxymethamphetamine Glucuronide beta-glucuronidase, encoded by 1101440.4.1623_56.peg.
- 4-Hydroxypropranolol Glucuronide + H2O => 4-Hydroxypropanolol + D-glucuronate in the cytosol. 4-Hydroxypropranolol Glucuronide beta-glucuronidase, encoded by 1101440.4.1623_56.peg.
- 4-Hydroxy Triazolam Glucuronide + H2O => 4-Hydroxytriazolam + D-glucuronate in the cytosol. 4-Hydroxy Triazolam Glucuronide beta-glucuronidase, encoded by 1101440.4.1623_56.peg.
- 4-Hydroxyvoriconazole Glucuronide + H2O => 4-Hydroxyvoriconazole + D-glucuronate + H+ in the cytosol. 4-Hydroxyvoriconazole Glucuronide beta-glucuronidase, encoded by 1101440.4.1623_56.peg.
- 5,6-Dihydro-5-fluorouracil + NADP+ <=> 5-Fluorouracil + H+ + NADPH in the cytosol. Dihydrouracil Dehydrogenase (NADP) (5,6-dihydro-fluorouracil), encoded by 1101440.4.2271_36.peg.
- 5-hydroxy-fluvastatin-glucuronide + H2O => 5-hydroxy-fluvastatin + D-glucuronate in the cytosol. 5-hydroxy-fluvastatin-glucuronide beta-glucuronidase, encoded by 1101440.4.1623_56.peg.
- 5-Hydroxy-Sulfapyridine-O-Glucuronide + H2O => 5-Hydroxy-Sulfapyridine + D-glucuronate + H+ in the cytosol. 5-Hydroxy-Sulfapyridine-O-Glucuronide beta-glucuronidase, encoded by 1101440.4.1623_56.peg.
- 6-beta-OH-gliclazide-glucuronide + H2O => 6-beta-OH-gliclazide + D-glucuronate in the cytosol. 6-beta-OH-gliclazide-glucuronide beta-glucuronidase, encoded by 1101440.4.1623_56.peg.
- 6-hydroxy-fluvastatin-glucuronide + H2O => 6-hydroxy-fluvastatin + D-glucuronate in the cytosol. 6-hydroxy-fluvastatin-glucuronide beta-glucuronidase, encoded by 1101440.4.1623_56.peg.
- 7-beta-OH-gliclazide-glucuronide + H2O => 7-beta-OH-gliclazide + D-glucuronate in the cytosol. 7-beta-OH-gliclazide beta-glucuronidase, encoded by 1101440.4.1623_56.peg.
- 7-hydroxy-Efavirenz Glucuronide + H2O => 7-hydroxy-Efavirenz + D-glucuronate + H+ in the cytosol. 7-hydroxy-Efavirenz Glucuronide beta-glucuronidase, encoded by 1101440.4.1623_56.peg.
- 8,14-Dihydroxyefavirenz Glucuronide + H2O => 8,14-Dihydroxyefavirenz + D-glucuronate + H+ in the cytosol. 8 14-Dihydroxyefavirenz Glucuronide beta-glucuronidase, encoded by 1101440.4.1623_56.peg.
- 8-hydroxy-Efavirenz Glucuronide + H2O => 8-hydroxy-Efavirenz + D-glucuronate + H+ in the cytosol. 8-hydroxy-Efavirenz Glucuronide beta-glucuronidase, encoded by 1101440.4.1623_56.peg.
- Acetaminophen glucuronide + H2O => acetaminophen/ paracetamol + D-glucuronate in the cytosol. Acetaminophen glucuronide beta-glucuronidase, encoded by 1101440.4.1623_56.peg.
- Acetaminophen Glucuronide + H2O => acetaminophen/ paracetamol + D-glucuronate in the cytosol. Acetaminophen Glucuronide beta-glucuronidase, encoded by 1101440.4.1623_56.peg.
- Acetyl 4-Aminobenzoylglycine Glucuronide + H2O => Acetyl 4-Aminobenzoylglycine + D-glucuronate in the cytosol. Acetyl 4-Aminobenzoylglycine Glucuronide beta-glucuronidase, encoded by 1101440.4.1623_56.peg.
- O2 [periplasm] + R788 (Fostamatinib) [periplasm] => CO2 [periplasm] + H+ [cytosol] + phosphate [cytosol] + R406 [periplasm]. Glycerone Phosphate Phosphohydrolase (Fostamatinib), periplasmatic, no gene assigned.
- 4-Hydroxyalprazolam Glucuronide + H2O => 4-Hydroxyalprazolam + D-glucuronate in the cytosol. 4-Hydroxyalprazolam Glucuronide beta-glucuronidase, encoded by 1101440.4.1623_56.peg.
- Alpha-Hydroxyalprazolam Glucuronide + H2O => Alpha-Hydroxyalprazolam + D-glucuronate in the cytosol. Alpha-Hydroxyalprazolam Glucuronide beta-glucuronidase, encoded by 1101440.4.1623_56.peg.
- Desmethylalfentanil Glucuronide (AM14 Glucuronide) + H2O => Desmethylalfentanil (AM14) + D-glucuronate + H+ in the cytosol. Desmethylalfentanil Glucuronide (AM14 Glucuronide) beta-glucuronidase, encoded by 1101440.4.1623_56.peg.
- AM1c-glucuronide (cyclosporine) + H2O => AM1c (cyclosporine) + D-glucuronate in the cytosol. AM1c-glucuronide (cyclosporine) beta-glucuronidase, encoded by 1101440.4.1623_56.peg.
- N-(4-Hydroxyphenyl)Propanamide Glucuronide (AM5 Glucuronide) + H2O => N-(4-Hydroxyphenyl)Propanamide (AM5) + D-glucuronate + H+ in the cytosol. N-(4-Hydroxyphenyl)Propanamide Glucuronide (AM5 Glucuronide) beta-glucuronidase, encoded by 1101440.4.1623_56.peg.
- Desmethylnoralfentanil Glucuronide (AM6 Glucuronide) + H2O => Desmethylnoralfentanil (AM6) + D-glucuronate + H+ in the cytosol. Desmethylnoralfentanil Glucuronide (AM6 Glucuronide) beta-glucuronidase, encoded by 1101440.4.1623_56.peg.
- Carboxylamiodarone Glucuronide (M19) + H2O => Carboxylamiodarone (M12) + D-glucuronate + H+ in the cytosol. Carboxylamiodarone Glucuronide (M19) beta-glucuronidase, encoded by 1101440.4.1623_56.peg.
- Amiodarone Glucuronide (M16) + H2O => Amiodarone + D-glucuronate + H+ in the cytosol. Amiodarone Glucuronide (M16) beta-glucuronidase, encoded by 1101440.4.1623_56.peg.
- Amantadine M6 Glucuronide + H2O => Oxidation Product Of M3 M6 + D-glucuronate in the cytosol. Amantadine M6 Glucuronide beta-glucuronidase, encoded by 1101440.4.1623_56.peg.
- 4-Aminobenzoylglycine Glucuronide + H2O => 4-Aminobenzoylglycine + D-glucuronate in the cytosol. 4-Aminobenzoylglycine Glucuronide beta-glucuronidase, encoded by 1101440.4.1623_56.peg.
- atorvastatin-acyl-glucuronide / G2 => atorvastatin-lactone + D-glucuronate in the cytosol. atorvastatin-acyl-glucuronide / G2 beta-glucuronidase, encoded by 1101440.4.1623_56.peg.
- atorvastatin-ether-glucuronide -G1 + 2 H2O => atorvastatin-acid + 2 D-glucuronate in the cytosol. atorvastatin-ether-glucuronide -G1 beta-glucuronidase, encoded by 1101440.4.1623_56.peg.
- atorvastatin-lactone-ether-glucuronide / G3 + H2O => atorvastatin-lactone + D-glucuronate in the cytosol. atorvastatin-lactone-ether-glucuronide / G3 beta-glucuronidase, encoded by 1101440.4.1623_56.peg.
- Bis-(P-Hydroxy-Phenyl)-Pyridyl-2-Methane Glucuronide + H2O => (Bis-(P-Hydroxyphenyl)-Pyridyl-2-Methane + D-glucuronate + H+ in the cytosol. Bis-(P-Hydroxy-Phenyl)-Pyridyl-2-Methane Glucuronide beta-glucuronidase, encoded by 1101440.4.1623_56.peg.
- BILR M10 + H2O => BILR 355 + D-glucuronate + H+ in the cytosol. BILR M10 beta-glucuronidase, encoded by 1101440.4.1623_56.peg.
- BILR M12 + H2O => BILR M7 + D-glucuronate + H+ in the cytosol. BILR M12 beta-glucuronidase, encoded by 1101440.4.1623_56.peg.
- BILR M15 + H2O => BILR M14 + D-glucuronate + H+ in the cytosol. BILR M15 beta-glucuronidase, encoded by 1101440.4.1623_56.peg.
- BILR M16 + H2O => BILR 355 + D-glucuronate + H+ in the cytosol. BILR M16 beta-glucuronidase, encoded by 1101440.4.1623_56.peg.
- Bosentan Glucuronide + H2O => Bosentan + D-glucuronate + H+ in the cytosol. Bosentan Glucuronide beta-glucuronidase, encoded by 1101440.4.1623_56.peg.
- Benzoic Acid Glucuronide + H2O => benzoate + D-glucuronate + H+ in the cytosol. Benzoic Acid Glucuronide beta-glucuronidase, encoded by 1101440.4.1623_56.peg.
- Chloramphenicol [periplasm] + H+ [cytosol] + NADPH [cytosol] <=> H2O [cytosol] + NADP+ [cytosol] + Nitrosochloramphenicol [periplasm]. Chloramphenicol Microbiota nitroreduction, periplasmatic, no gene assigned.
- S-carboxy ibuprofen glucuronide + H2O => S-carboxy ibuprofen + D-glucuronate + H+ in the cytosol. S-carboxy ibuprofen beta-glucuronidase, encoded by 1101440.4.1623_56.peg.
- Carbamazepine Glucuronide + H2O => Carbamazepine + D-glucuronate in the cytosol. Carbamazepine Glucuronide beta-glucuronidase, encoded by 1101440.4.1623_56.peg.
- 4 H+ [cytosol] + 0.5 O2 [cytosol] + Ubiquinol-8 [cytosol] => H2O [cytosol] + 4 H+ [periplasm] + Ubiquinone-8 [cytosol]. Cytochrome Cbb3 oxidase (Ubiquinol), periplasmatic, no gene assigned.
- CD6168 Glucuronide + H2O => CD6168 + D-glucuronate + 2 H+ in the cytosol. CD6168 Glucuronide beta-glucuronidase, encoded by 1101440.4.1623_56.peg.
- Chloramphenicol 3-Glucuronide + H2O => Chloramphenicol + D-glucuronate in the cytosol. Chloramphenicol 3-Glucuronide beta-glucuronidase, encoded by 1101440.4.1623_56.peg.
- Carboxycelecoxib Glucuronide + H2O => Carboxycelecoxib + D-glucuronate + H+ in the cytosol. Carboxycelecoxib Glucuronide beta-glucuronidase, encoded by 1101440.4.1623_56.peg.
- Celecoxib Glucuronide + H2O => Celecoxib + D-glucuronate in the cytosol. Celecoxib Glucuronide beta-glucuronidase, encoded by 1101440.4.1623_56.peg.
- Clopidogrel Acyl-Beta-D-Glucuronide + H2O => Clopidogrel Carboxylic Acid + D-glucuronate in the cytosol. Clopidogrel Acyl-Beta-D-Glucuronide beta-glucuronidase, encoded by 1101440.4.1623_56.peg.
- cerivastatin-M1-glucuronide + H2O => cerivastatin-M1 + D-glucuronate in the cytosol. cerivastatin-M1-glucuronide beta-glucuronidase, encoded by 1101440.4.1623_56.peg.
- cerivastatin-M23-glucuronide + H2O => cerivastatin-M23 + D-glucuronate in the cytosol. cerivastatin-M23-glucuronide beta-glucuronidase, encoded by 1101440.4.1623_56.peg.
- Clonazepam [periplasm] + 3 H+ [cytosol] + 3 NADPH [cytosol] <=> 7-Aminoclonazepam [periplasm] + 2 H2O [cytosol] + 3 NADP+ [cytosol]. Clonazepam Microbiota nitroreduction, periplasmatic, no gene assigned.
- Deaminated Amiodarone Glucuronide (M14) + H2O => Deaminated Amiodarone (M5) + D-glucuronate in the cytosol. Deaminated Amiodarone Glucuronide (M14) beta-glucuronidase, encoded by 1101440.4.1623_56.peg.
- Diclofenac Acyl Glucuronide + H2O => Diclofenac + D-glucuronate + H+ in the cytosol. Diclofenac Acyl Glucuronide beta-glucuronidase, encoded by 1101440.4.1623_56.peg.
- Di-N-Desethylamiodarone Glucuronide Conjugate (DDEA_Glc) + H2O => Di-N-Desethylamiodarone (DDEA) + D-glucuronate in the cytosol. Di-N-Desethylamiodarone Glucuronide Conjugate (DDEA_Glc) beta-glucuronidase, encoded by 1101440.4.1623_56.peg.
- Desmethylastemozole Glucuronide + H2O => Desmethylastemizole + D-glucuronate in the cytosol. Desmethylastemozole Glucuronide beta-glucuronidase, encoded by 1101440.4.1623_56.peg.
- Digoxin 16-Glucuronide + H2O => Digoxin + D-glucuronate + H+ in the cytosol. Digoxin 16-Glucuronide beta-glucuronidase, encoded by 1101440.4.1623_56.peg.
- Deleobuvir Glucuronide + H2O => Deleobuvir + D-glucuronate + 2 H+ in the cytosol. Deleobuvir Glucuronide beta-glucuronidase, encoded by 1101440.4.1623_56.peg.
- Donepezil Metabolite M11 + H2O => 6-O-Desmethyldonepezil + D-glucuronate in the cytosol. Donepezil Metabolite M11 beta-glucuronidase, encoded by 1101440.4.1623_56.peg.
- Donepezil Metabolite M12 + H2O => 5-O-Desmethyl Donepezil + D-glucuronate in the cytosol. Donepezil Metabolite M12 beta-glucuronidase, encoded by 1101440.4.1623_56.peg.
- Donepezil Metabolite M13 + H2O => Donepezil Metabolite M9 + D-glucuronate in the cytosol. Donepezil Metabolite M13 beta-glucuronidase, encoded by 1101440.4.1623_56.peg.
- Donepezil Metabolite M14 + H2O => Donepezil Metabolite M9 + D-glucuronate in the cytosol. Donepezil Metabolite M14 beta-glucuronidase, encoded by 1101440.4.1623_56.peg.
- Etravarine Dihydroxylated Glucuronide + H2O => Etravarine Dihydroxylated (M4, M5, M6) + D-glucuronate + H+ in the cytosol. Etravarine Dihydroxylated Glucuronide beta-glucuronidase, encoded by 1101440.4.1623_56.peg.
- Dihydroxyvoriconazole Glucuronide + H2O => Dihydroxyvoriconazole + D-glucuronate + H+ in the cytosol. Dihydroxyvoriconazole Glucuronide beta-glucuronidase, encoded by 1101440.4.1623_56.peg.
- Dextrorphan O-Glucuronide + H2O => Dextrorphan + D-glucuronate + H+ in the cytosol. Dextrorphan O-Glucuronide beta-glucuronidase, encoded by 1101440.4.1623_56.peg.
- Efavirenz Glucuronide + H2O => Efavirenz + D-glucuronate + H+ in the cytosol. Efavirenz Glucuronide beta-glucuronidase, encoded by 1101440.4.1623_56.peg.
- Eltrombopag Glucuronide (M2) + H2O => Eltrombopag + D-glucuronate + H+ in the cytosol. Eltrombopag Glucuronide (M2) beta-glucuronidase, encoded by 1101440.4.1623_56.peg.
- Eltrombopag M4 (Glucuronide Conjugate) + H2O => D-glucuronate + H+ + Sb_Y (Intermediate Of M4) in the cytosol. Eltrombopag M4 (Glucuronide Conjugate) beta-glucuronidase, encoded by 1101440.4.1623_56.peg.
- 17beta-estradiol 3-glucosiduronic acid + H2O => Estradiol c + D-glucuronate + H+ in the cytosol. Estradiol-17-glucuronide beta-glucuronidase, encoded by 1101440.4.1623_56.peg.
- 16-Glucuronide-estriol + H2O => Estriol c + D-glucuronate + H+ in the cytosol. Estriol-16-glucuronide beta-glucuronidase, encoded by 1101440.4.1623_56.peg.
- estrone 3-glucosiduronic acid + H2O => Estrone cytosol + D-glucuronate + H+ in the cytosol. Estrone-3-glucuronide beta-glucuronidase, encoded by 1101440.4.1623_56.peg.
- Ezetimibe Glucuronide + H2O => Ezetimibe + D-glucuronate in the cytosol. Ezetimibe Glucuronide beta-glucuronidase, encoded by 1101440.4.1623_56.peg.
- 5-Fluorocytosine + H2O + H+ => 5-Fluorouracil + Ammonium in the cytosol. Cytosine Deaminase (5-Fluorocytosine), encoded by 1101440.4.338.peg.
- 5-Fluorocytosine + H2O + H+ => 5-Fluorouracil + Ammonium in the periplasm. Cytosine Deaminase (5-Fluorocytosine), periplasmatic, no gene assigned.
- fluvstatin-glucuronide + H2O => fluvastatin + D-glucuronate in the cytosol. fluvstatin-glucuronide beta-glucuronidase, encoded by 1101440.4.1623_56.peg.
- des-isopropyl-dihydro-fluvastatin-tetranor-glucuronide + H2O => des-isopropyl-dihydro-fluvastatin-tetranor + D-glucuronate in the cytosol. des-isopropyl-dihydro-fluvastatin-tetranor-glucuronide beta-glucuronidase, encoded by 1101440.4.1623_56.peg.
- Galantamine Glucuronide + H2O => D-glucuronate + Galantamine in the cytosol. Galantamine Glucuronide beta-glucuronidase, encoded by 1101440.4.1623_56.peg.
- Gemfibrozil 1-O-Beta-Glucuronide + H2O => D-glucuronate + Gemfibrozil + H+ in the cytosol. Gemfibrozil 1-O-Beta-Glucuronide beta-glucuronidase, encoded by 1101440.4.1623_56.peg.
- M3 Glucuronide + H2O => D-glucuronate + Gemfibrozil M3 (Benzoic Acid Metabolite) + H+ in the cytosol. M3 Glucuronide beta-glucuronidase, encoded by 1101440.4.1623_56.peg.
- M2 Glucuronide + H2O => D-glucuronate + Gemfibrozil M2 (Benzyl Alcohol Metabolite) + H+ in the cytosol. M2 Glucuronide beta-glucuronidase, encoded by 1101440.4.1623_56.peg.
- M1 Glucuronide + H2O => D-glucuronate + Gemfibrozil M1 (4-Ring Hydroxylated Metabolite) + H+ in the cytosol. M1 Glucuronide beta-glucuronidase, encoded by 1101440.4.1623_56.peg.
- glucuronide-thiomethyl-acetaminophen conjugate + H2O => D-glucuronate + thiomethyl-conjugate-acetaminophen in the cytosol. glucuronide-thiomethyl-acetaminophen conjugate beta-glucuronidase, encoded by 1101440.4.1623_56.peg.
- ATP [cytosol] + H2O [cytosol] + potassium [periplasm] => ADP [cytosol] + H+ [periplasm] + potassium [cytosol] + phosphate [cytosol]. H+/K+ Gastric/Non-Gastric P-ATPase And ABC ATPase, periplasmatic (EC 3.6.3.10, 3.6.3.12), no gene assigned.
- H2O + Hesperetin 3,7-Diglucuronide => D-glucuronate + Hesperetin 7-O-Glucuronide (Aglycone Of Hesperidin) in the cytosol. Hesperetin 3 7-Diglucuronide beta-glucuronidase, encoded by 1101440.4.1623_56.peg.
- H2O + Hesperetin 7-O-Glucuronide (Aglycone Of Hesperidin) => D-glucuronate + Hesperetin in the cytosol. Hesperetin 7-O-Glucuronide (Aglycone Of Hesperidin) beta-glucuronidase, encoded by 1101440.4.1623_56.peg.
- H2O + Hesperetin 3,7-Diglucuronide => D-glucuronate + Hesperetin 3-O-Glucuronide (Aglycone Of Hesperidin) in the cytosol. Hesperetin 3 7-Diglucuronide beta-glucuronidase, encoded by 1101440.4.1623_56.peg.
- H2O + Hesperetin 3-O-Glucuronide (Aglycone Of Hesperidin) => D-glucuronate + Hesperetin in the cytosol. Hesperetin 3-O-Glucuronide (Aglycone Of Hesperidin) beta-glucuronidase, encoded by 1101440.4.1623_56.peg.
- H2O + Hesperetin 3-O-Glucuronide 7-Sulfate => D-glucuronate + H+ + Hesperetin 7-O-Sulfate in the cytosol. Hesperetin 3-O-Glucuronide 7-Sulfate beta-glucuronidase, encoded by 1101440.4.1623_56.peg.
- H2O + Hesperetin 7-O-Glucuronide 3-Sulfate => D-glucuronate + H+ + Hesperetin 3-O-Sulfate in the cytosol. Hesperetin 7-O-Glucuronide 3-Sulfate beta-glucuronidase, encoded by 1101440.4.1623_56.peg.
- H2O + ibuprofen acyl glucuronide => D-glucuronate + H+ + ibuprofen-S in the cytosol. ibuprofen acyl glucuronide beta-glucuronidase, encoded by 1101440.4.1623_56.peg.
- H2O + Indomethacin Glucuronide => D-glucuronate + H+ + Indomethacin in the cytosol. Indomethacin Glucuronide beta-glucuronidase, encoded by 1101440.4.1623_56.peg.
- H2O + Indanyl Glucuronide M1 => D-glucuronate + H+ + Indinavir in the cytosol. Indanyl Glucuronide M1 beta-glucuronidase, encoded by 1101440.4.1623_56.peg.
- H2O + Isosorbide 5-Mononitrate 2-Beta-D-Glucuronide => D-glucuronate + Isosorbide 5-Mononitrate in the cytosol. Isosorbide 5-Mononitrate 2-Beta-D-Glucuronide beta-glucuronidase, encoded by 1101440.4.1623_56.peg.
- H2O + Ketoprofen Glucuronide => D-glucuronate + H+ + Ketoprofen (2-(3-Benzoylphenyl)Propionic Acid) in the cytosol. Ketoprofen Glucuronide beta-glucuronidase, encoded by 1101440.4.1623_56.peg.
- H2O + Losartan-N1-glucuronide => D-glucuronate + H+ + Losartan in the cytosol. Losartan-N1-glucuronide beta-glucuronidase, encoded by 1101440.4.1623_56.peg.
- H2O + Losartan-M4 (glucuronide derivative) => D-glucuronate + H+ + Losartan-E3174/ losartan-M6 in the cytosol. Losartan-M4 (glucuronide derivative) beta-glucuronidase, encoded by 1101440.4.1623_56.peg.
- H2O + Losartan-N2-glucuronide / Losartan-M7 => D-glucuronate + H+ + Losartan in the cytosol. Losartan-N2-glucuronide / Losartan-M7 beta-glucuronidase, encoded by 1101440.4.1623_56.peg.
- H2O + Midazolam-Glucuronide => D-glucuronate + H+ + Midazolam in the cytosol. Midazolam-glucuronide beta-glucuronidase, encoded by 1101440.4.1623_56.peg.
- H2O + Midazolam Glucuronide => D-glucuronate + Midazolam in the cytosol. Midazolam Glucuronide beta-glucuronidase, encoded by 1101440.4.1623_56.peg.
- H2O + Misonidazole Glucuronide => D-glucuronate + Misonidazole in the cytosol. Misonidazole Glucuronide beta-glucuronidase, encoded by 1101440.4.1623_56.peg.
- H2O + Morphine 3-Glucuronide => D-glucuronate + H+ + Morphine in the cytosol. Morphine 3-Glucuronide beta-glucuronidase, encoded by 1101440.4.1623_56.peg.
- H2O + Morphine 6-Glucuronide => D-glucuronate + H+ + Morphine in the cytosol. Morphine 6-Glucuronide beta-glucuronidase, encoded by 1101440.4.1623_56.peg.
- H2O + Metronidazole Beta-D-Glucuronide => D-glucuronate + Metronidazole in the cytosol. Metronidazole Beta-D-Glucuronide beta-glucuronidase, encoded by 1101440.4.1623_56.peg.
- H2O + Nisoldipine (M5) Glucuronide => D-glucuronate + H+ + Nisoldipine (M5) in the cytosol. Nisoldipine (M5) Glucuronide beta-glucuronidase, encoded by 1101440.4.1623_56.peg.
- H2O + H+ + Norverapamil Glucuronide => D-glucuronate + Norverapamil in the cytosol. Norverapamil Glucuronide beta-glucuronidase, encoded by 1101440.4.1623_56.peg.
- Norverapamil [cytosol] => Norverapamil [periplasm]. beta-glucuronidase reaction product export Norverapamil, periplasmatic, no gene assigned.
- 3 H+ [periplasm] + 3 NADPH [cytosol] + Nitrazepam, Benzalin, Neozepam [periplasm] <=> 7-Amino Nitrozepam [periplasm] + 2 H2O [periplasm] + 3 NADP+ [cytosol]. Nitrazepam Microbiota nitroreduction, periplasmatic, no gene assigned.
- N-Hydroxylated Phenacetin Glucuronide + H2O => N-Hydroxylated Phenacetin + D-glucuronate in the cytosol. N-Hydroxylated Phenacetin Glucuronide beta-glucuronidase, encoded by 1101440.4.1623_56.peg.
- H2O + O-Desmethylepigalantamine Glucuronide => D-glucuronate + O-Desmethylepigalantamine in the cytosol. O-Desmethylepigalantamine Glucuronide beta-glucuronidase, encoded by 1101440.4.1623_56.peg.
- H2O + O-Desmethylgalantamine Glucuronide => D-glucuronate + O-Desmethylgalantamine in the cytosol. O-Desmethylgalantamine Glucuronide beta-glucuronidase, encoded by 1101440.4.1623_56.peg.
- H2O + Etravarine Monohydroxylated Glucuronide (M7) => D-glucuronate + H+ + Etravarine Monohydroxylated (M1, M2, M3) in the cytosol. Etravarine Monohydroxylated Glucuronide (M7) beta-glucuronidase, encoded by 1101440.4.1623_56.peg.
- H2O + Phenobarbital O-Glucuronide => D-glucuronate + P-Hydroxyphenobarbital in the cytosol. Phenobarbital O-Glucuronide beta-glucuronidase, encoded by 1101440.4.1623_56.peg.
- H2O + 3-(3-Hydroxyphenyl)Propionate Glucuronide => D-glucuronate + p-hydroxyphenylpropionic acid in the cytosol. 3-(3-Hydroxyphenyl)Propionate Glucuronide beta-glucuronidase, encoded by 1101440.4.1623_56.peg.
- H2O + Phenacetin Glucuronide => N-Hydroxylated Phenacetin + D-glucuronate in the cytosol. Phenacetin Glucuronide beta-glucuronidase, encoded by 1101440.4.1623_56.peg.
- H2O + Probenecid Acyl Beta-D-Glucuronide => D-glucuronate + H+ + Probenecid in the cytosol. Probenecid Acyl Beta-D-Glucuronide beta-glucuronidase, encoded by 1101440.4.1623_56.peg.
- H2O + Prontosil Glucuronide => D-glucuronate + Prontosil in the cytosol. Prontosil Glucuronide beta-glucuronidase, encoded by 1101440.4.1623_56.peg.
- H2O + Propranolol Glucuronide => D-glucuronate + Propranolol in the cytosol. Propranolol Glucuronide beta-glucuronidase, encoded by 1101440.4.1623_56.peg.
- H2O + Paroxetine Mii Glucuronide => D-glucuronate + H+ + Paroxetine Mii in the cytosol. Paroxetine Mii Glucuronide beta-glucuronidase, encoded by 1101440.4.1623_56.peg.
- H2O + Paroxetine Mi Glucuronide => D-glucuronate + H+ + Paroxetine Mi in the cytosol. Paroxetine Mi Glucuronide beta-glucuronidase, encoded by 1101440.4.1623_56.peg.
- 2 H2O + pitavastatin-glucuronide => 2 D-glucuronate + 2 H+ + pitavastatin in the cytosol. pitavastatin-glucuronide beta-glucuronidase, encoded by 1101440.4.1623_56.peg.
- H2O + pravastatin glucuronide => D-glucuronate + pravastatin in the cytosol. pravastatin glucuronide beta-glucuronidase, encoded by 1101440.4.1623_56.peg.
- H2O + Lactam N-Glucuronide Of R406 => D-glucuronate + H+ + R406 in the cytosol. Lactam N-Glucuronide Of R406 beta-glucuronidase, encoded by 1101440.4.1623_56.peg.
- H2O + Glucuronide R529 => D-glucuronate + H+ + R529 in the cytosol. Glucuronide R529 beta-glucuronidase, encoded by 1101440.4.1623_56.peg.
- H2O + regorafenib-N-ß-glucuronide => D-glucuronate + H+ + Regorafenib in the cytosol. Regorafenib-glucuronide beta-glucuronidase, encoded by 1101440.4.1623_56.peg.
- H2O + Repaglinide Acyl-Beta-D-Glucuronide => D-glucuronate + H+ + Repaglinide in the cytosol. Repaglinide Acyl-Beta-D-Glucuronide beta-glucuronidase, encoded by 1101440.4.1623_56.peg.
- H2O + SKF 104557 Carbamyl Glucuronide => CO2 + D-glucuronate + H+ + SKF 104557 (N-Despropyl Ropinirole) in the cytosol. SKF 104557 Carbamyl Glucuronide beta-glucuronidase, encoded by 1101440.4.1623_56.peg.
- H2O + SKF 96990 Glucuronide => D-glucuronate + SKF 96990 in the cytosol. SKF 96990 Glucuronide beta-glucuronidase, encoded by 1101440.4.1623_56.peg.
- H2O + SKF 89124 Glucuronide => D-glucuronate + Hydroxy Ropinirole in the cytosol. SKF 89124 Glucuronide beta-glucuronidase, encoded by 1101440.4.1623_56.peg.
- 2 H2O + rosuvastatin-glucuronide => 2 D-glucuronate + 2 H+ + rosuvastatin in the cytosol. rosuvastatin-glucuronide beta-glucuronidase, encoded by 1101440.4.1623_56.peg.
- R-6-Hydroxywarfarin Glucuronate + H2O => R-6-Hydroxywarfarin + D-glucuronate + 2 H+ in the cytosol. R-6-Hydroxywarfarin Glucuronate beta-glucuronidase, encoded by 1101440.4.1623_56.peg.
- R-7-Hydroxy Warfarin Glucuronate + H2O => R-7-Hydroxywarfarin + D-glucuronate + 2 H+ in the cytosol. R-7-Hydroxy Warfarin Glucuronate beta-glucuronidase, encoded by 1101440.4.1623_56.peg.
- R-8-Hydroxywarfarin Glucuronate + H2O => R-8-Hydroxywarfarin + D-glucuronate + 2 H+ in the cytosol. R-8-Hydroxywarfarin Glucuronate beta-glucuronidase, encoded by 1101440.4.1623_56.peg.
- H2O + SCH 488128 => Ezetimibe + D-glucuronate in the cytosol. SCH 488128 beta-glucuronidase, encoded by 1101440.4.1623_56.peg.
- H2O + SCH 57871 Glucuronide => D-glucuronate + SCH 57871 in the cytosol. SCH 57871 Glucuronide beta-glucuronidase, encoded by 1101440.4.1623_56.peg.
- 2-Demethylmenaquinol 8 [cytosol] + selenate [periplasm] => 2-Demethylmenaquinone 8 [cytosol] + H2O [periplasm] + selenite [periplasm]. Selenate reductase (2-demethylmenaquinone), periplasmatic, no gene assigned.
- Menaquinol 8 [cytosol] + selenate [periplasm] => H2O [periplasm] + Menaquinone 8 [cytosol] + selenite [periplasm]. Selenate reductase (Menaquinol), periplasmatic, no gene assigned.
- H2O + Nw 1689 Acyl Glucuronide => D-glucuronate + H+ + Nw 1689 (N-Dealkylated Safinamide) in the cytosol. Nw 1689 Acyl Glucuronide beta-glucuronidase, encoded by 1101440.4.1623_56.peg.
- H2O + Sulfathiazole Glucuronide => D-glucuronate + Sulfathiazole in the cytosol. Sulfathiazole Glucuronide beta-glucuronidase, encoded by 1101440.4.1623_56.peg.
- H2O + simvastatin-acyl-glucuronide => D-glucuronate + H+ + simvastatin dihydroxy acid form in the cytosol. simvastatin-acyl-glucuronide beta-glucuronidase, encoded by 1101440.4.1623_56.peg.
- H2O + 2-Sulfamoylacetylphenol Glucuronide => D-glucuronate + H+ + 2-Sulfamoylacetylphenol in the cytosol. 2-Sulfamoylacetylphenol Glucuronide beta-glucuronidase, encoded by 1101440.4.1623_56.peg.
- H2O + SN38 glucuronide => D-glucuronate + H+ + SN-38 in the cytosol. SN38 glucuronide beta-glucuronidase, encoded by 1101440.4.1623_56.peg.
- H2O + Sulfinpyrazone Glucuronide => D-glucuronate + Sulfinpyrazone in the cytosol. Sulfinpyrazone Glucuronide beta-glucuronidase, encoded by 1101440.4.1623_56.peg.
- H2O + Sulfinpyrazone Sulfone Glucuronide => D-glucuronate + Sulfinpyrazone Sulfone in the cytosol. Sulfinpyrazone Sulfone Glucuronide beta-glucuronidase, encoded by 1101440.4.1623_56.peg.
- H2O + Sitagliptin M3 (Ether Glucuronide Conjugate Of A Hydroxylated Derivative) => D-glucuronate + Sitagliptin in the cytosol. Sitagliptin M3 (Ether Glucuronide Conjugate Of A Hydroxylated Derivative) beta-glucuronidase, encoded by 1101440.4.1623_56.peg.
- H2O + H+ + Sitagliptin M4 (N-Carbomyl Glucuronide Conjugate) => CO2 + D-glucuronate + Sitagliptin in the cytosol. Sitagliptin M4 (N-Carbomyl Glucuronide Conjugate) beta-glucuronidase, encoded by 1101440.4.1623_56.peg.
- S-4-Hydroxywarfarin Glucuronate + H2O => S-4-Hydroxywarfarin + D-glucuronate + 2 H+ in the cytosol. S-4-Hydroxywarfarin Glucuronate beta-glucuronidase, encoded by 1101440.4.1623_56.peg.
- S-6-Hydroxywarfarin Glucuronate + H2O => S-6-Hydroxywarfarin + D-glucuronate + 2 H+ in the cytosol. S-6-Hydroxywarfarin Glucuronate beta-glucuronidase, encoded by 1101440.4.1623_56.peg.
- H2O + N-(2-Methyl-3-Chlorophenyl)-Anthranilic Acid => D-glucuronate + H+ + Tolfenamic Acid in the cytosol. N-(2-Methyl-3-Chlorophenyl)-Anthranilic Acid beta-glucuronidase, encoded by 1101440.4.1623_56.peg.
- H2O + Troglitazone Glucuronide => D-glucuronate + Troglitazone in the cytosol. Troglitazone Glucuronide beta-glucuronidase, encoded by 1101440.4.1623_56.peg.
- 2 H+ [periplasm] + NADH [cytosol] + NADP+ [cytosol] => 2 H+ [cytosol] + NAD+ [cytosol] + NADPH [cytosol]. NAD(P) transhydrogenase, periplasmatic (EC 1.6.1.1), no gene assigned.
- H2O + N-(2-Hydroxymethyl-3-Chlorophenyl)-Anthranilic Acid => D-glucuronate + H+ + Tolfenamic Acid 2 in the cytosol. N-(2-Hydroxymethyl-3-Chlorophenyl)-Anthranilic Acid beta-glucuronidase, encoded by 1101440.4.1623_56.peg.
- H2O + N-(2-Hydroxymethyl-3-Chloro-4-Hydroxyphenyl)-Anthranilic Acid => D-glucuronate + H+ + Tolfenamic Acid 2A in the cytosol. N-(2-Hydroxymethyl-3-Chloro-4-Hydroxyphenyl)-Anthranilic Acid beta-glucuronidase, encoded by 1101440.4.1623_56.peg.
- H2O + N-(2-Formyl-3-Chlorophenyl) Anthranilic Acid => D-glucuronate + H+ + Tolfenamic Acid 3 in the cytosol. N-(2-Formyl-3-Chlorophenyl) Anthranilic Acid beta-glucuronidase, encoded by 1101440.4.1623_56.peg.
- H2O + Tolfenamic Acid M4A => D-glucuronate + H+ + Tolfenamic Acid 1A in the cytosol. Tolfenamic Acid M4A beta-glucuronidase, encoded by 1101440.4.1623_56.peg.
- H2O + N-(2-Methyl-3- Chloro-4-Hydroxyphenyl)-Anthranilic Acid => D-glucuronate + H+ + Tolfenamic Acid 1A in the cytosol. N-(2-Methyl-3- Chloro-4-Hydroxyphenyl)-Anthranilic Acid beta-glucuronidase, encoded by 1101440.4.1623_56.peg.
- H2O + Tolfenamic Acid M5A => D-glucuronate + Tolfenamic Acid 1B in the cytosol. Tolfenamic Acid M5A beta-glucuronidase, encoded by 1101440.4.1623_56.peg.
- H2O + Tolfenamic Acid M5B => D-glucuronate + N-(2-Methyl-3-Chloro-5-Hydroxyphenyl)-Anthranilic Acid in the cytosol. Tolfenamic Acid M5B beta-glucuronidase, encoded by 1101440.4.1623_56.peg.
- H2O + N-(2-Methyl-3-Chloro-5-Hydroxyphenyl)-Anthranilic Acid => D-glucuronate + H+ + Tolfenamic Acid 1B in the cytosol. N-(2-Methyl-3-Chloro-5-Hydroxyphenyl)-Anthranilic Acid beta-glucuronidase, encoded by 1101440.4.1623_56.peg.
- H2O + N-(2-Carboxy-3-Chlorophenyl)-Anthranilic Acid => D-glucuronate + H+ + Tolfenamic Acid 4 in the cytosol. N-(2-Carboxy-3-Chlorophenyl)-Anthranilic Acid beta-glucuronidase, encoded by 1101440.4.1623_56.peg.
- H2O + N-(2-Methyl-3-Chloro-4-Metoxyphenyl)-Anthranilic Acid => D-glucuronate + H+ + Tolfenamic Acid 1X in the cytosol. N-(2-Methyl-3-Chloro-4-Metoxyphenyl)-Anthranilic Acid beta-glucuronidase, encoded by 1101440.4.1623_56.peg.
- H2O + Telmisartan Glucuronide => D-glucuronate + H+ + Telmisartan in the cytosol. Telmisartan Glucuronide beta-glucuronidase, encoded by 1101440.4.1623_56.peg.
- H2O + Tolcapone N-Acetyl Amino Glucuronide => D-glucuronate + Tolcapone N-Acetyl Amino Metabolite in the cytosol. Tolcapone N-Acetyl Amino Glucuronide beta-glucuronidase, encoded by 1101440.4.1623_56.peg.
- H2O + Tolcapone Amine Glucuronide => D-glucuronate + Tolcapone Amine Derivative in the cytosol. Tolcapone Amine Glucuronide beta-glucuronidase, encoded by 1101440.4.1623_56.peg.
- H2O + Tolcapone 3-Beta-D-Glucuronide => D-glucuronate + Tolcapone in the cytosol. Tolcapone 3-Beta-D-Glucuronide beta-glucuronidase, encoded by 1101440.4.1623_56.peg.
- H2O + Tempol 1-O-Glucuronide And 4-O-Glucoside => D-glucuronate + H+ + Tempol 4-O-Glucoside in the cytosol. Tempol 1-O-Glucuronide And 4-O-Glucoside beta-glucuronidase, encoded by 1101440.4.1623_56.peg.
- H2O + Tempol 4-O-Glucuronide => D-glucuronate + H+ + Tempol Hydroxylamine in the cytosol. Tempol 4-O-Glucuronide beta-glucuronidase, encoded by 1101440.4.1623_56.peg.
- H2O + thiomethyl-sulphoxide-acetaminophen-glucuronide => D-glucuronate + thiomethyl-sulphoxide-conjugate-acetaminophen in the cytosol. thiomethyl-sulphoxide-acetaminophen-glucuronide beta-glucuronidase, encoded by 1101440.4.1623_56.peg.
- 2 S-Adenosyl-L-homocysteine + Eltrombopag M3 (Glucuronide Conjugate) + 4 H+ + 2 NADH => 2 S-Adenosyl-L-methionine + D-glucuronate + 2 NAD+ + Sb-611855 (Intermediate Of M3) in the cytosol. Eltrombopag M3 (Glucuronide Conjugate) beta-glucuronidase, encoded by 1101440.4.1623_56.peg.
- S-Adenosyl-L-methionine + glucuronide-conjugate of 3-methoxy-acetaminophen + H2O => 3-methoxy-acetaminophen + S-Adenosyl-L-homocysteine + D-glucuronate + H+ in the cytosol. glucuronide-conjugate of 3-methoxy-acetaminophen beta-glucuronidase, encoded by 1101440.4.1623_56.peg.

Genes: 1101440.4.1623_56.peg, 1101440.4.2271_36.peg, 1101440.4.338.peg